Exchange/demand reaction in Escherichia coli B088
Subsystem of AGORA2 Escherichia coli B088, a genome-scale metabolic model of Escherichia coli B088, version 2.01. It holds 583 reactions and 114 genes.

1. Demand for ATP, Cytosolic
   ATP + Water → ADP + proton + hydrogenphosphate  (cytosol)

2. DNA replication
   → DNA replication  (cytosol)
   Genes: (WP_000072067.1 or ECCG_RS04200) and unknown gene and (ECCG_RS07225 or WP_000918840.1) and ECCG_RS15905 and ECCG_RS0122470 and ECCG_RS00130 and ECCG_RS03635 and (WP_001281242.1 or ECCG_RS11340) and ECCG_RS07430 and (ECCG_RS0122855 or WP_000290817.1 or ECCG_RS0122630 or ECCG_RS19250 or ECCG_RS02510) and unknown genes and ECCG_RS20135 and ECCG_RS03065 and ECCG_RS17085 and unknown gene and ECCG_RS04190 and (ECCG_RS04185 or WP_000059111.1) and unknown gene and ECCG_RS07395 and ECCG_RS10360 and unknown genes

3. Protein biosynthesis
   → Protein biosynthesis  (cytosol)
   Genes: ECCG_RS06130 and ECCG_RS04505 and ECCG_RS06125 and ECCG_RS06065 and (ECCG_RS0124350 or ECCG_RS21995) and ECCG_RS06070 and ECCG_RS00110 and ECCG_RS04910 and ECCG_RS06120 and ECCG_RS09440 and ECCG_RS01770 and ECCG_RS06055 and ECCG_RS06005 and ECCG_RS10395 and ECCG_RS01540 and ECCG_RS06170 and ECCG_RS18065 and unknown gene and ECCG_RS13755 and ECCG_RS01775 and ECCG_RS06100 and ECCG_RS06635 and ECCG_RS06105 and ECCG_RS09885 and ECCG_RS06155 and ECCG_RS06060 and ECCG_RS09455 and ECCG_RS00205 and ECCG_RS12940 and ECCG_RS06050 and ECCG_RS06135 and ECCG_RS06080 and ECCG_RS05795 and ECCG_RS06115 and ECCG_RS06045 and (ECCG_RS06205 or WP_000004432.1) and ECCG_RS13740 and ECCG_RS20125 and ECCG_RS06630 and ECCG_RS02850 and ECCG_RS17135 and ECCG_RS01780 and ECCG_RS04500 and ECCG_RS0124745 and ECCG_RS06085 and ECCG_RS00910 and ECCG_RS00900 and unknown gene and ECCG_RS0124255 and ECCG_RS06095 and ECCG_RS12890 and ECCG_RS0124345 and ECCG_RS06075 and (ECCG_RS02130 or ECCG_RS08175) and ECCG_RS06110 and ECCG_RS17880 and ECCG_RS13745 and ECCG_RS06450 and ECCG_RS0124550 and ECCG_RS06160 and ECCG_RS06090 and ECCG_RS06140 and ECCG_RS14120 and ECCG_RS02855 and ECCG_RS06010 and unknown gene and ECCG_RS13750 and (ECCG_RS03060 or ECCG_RS21990) and unknown gene and ECCG_RS06145 and ECCG_RS06445 and ECCG_RS20900 and ECCG_RS04905 and ECCG_RS11865 and ECCG_RS09175 and ECCG_RS07230 and ECCG_RS13730

4. RNA transcription
   → RNA transcription  (cytosol)
   Genes: (WP_001031057.1 or ECCG_RS06715) and ECCG_RS02840 and unknown gene and ECCG_RS02845 and unknown gene and ECCG_RS06165 and (ECCG_RS07220 or WP_000437371.1) and ECCG_RS09450 and ECCG_RS10910 and ECCG_RS07275 and unknown gene and (ECCG_RS04180 or WP_000239730.1) and ECCG_RS0123960

Boundary reactions, cytosol, leaves the system: 4-Hydroxy-benzyl alcohol; 5-deoxyribose; 5-Methylthio-D-ribose; S-Adenosyl-4-methylthio-2-oxobutanoate; glycolaldehyde; Hydroquinone; Sodium; Biotin; 5-Deoxyadenosine; glycine betaine; KDO(2)-lipid IV(A) with laurate; [ThiS protein].

Boundary reactions, cytosol, both ways: 4,5-dihydroxy-2,3-pentanedione; Produced biomass; 5,6-Dimethylbenzimidazole; Sulfur; Thiocarboxy-[ThiS protein].

Boundary reactions, extracellular space, both ways: 1,5-Diaminopentane; 1-hydroxy S-ibuprofen; 1-hydroxy S-ibuprofen-glucuronide; 1-OH-midazolam-glucuronide; 1-OH-midazolam; 2-Dehydro-3-deoxy-D-gluconate; 2-Demethylmenaquinone 8; 2-hydroxy-atorvastatin-acid / ortho-hydroxy-atorvastatin acid; 2-hydroxy-atorvastatin-acyl-glucuronide; 2-hydroxy-atorvastatin-lactone / ortho-hydroxy-atorvastatin lactone; 2-hydroxy-atorvastatin-lactone-glucuronide; 2-hydroxy-S-ibuprofen; 2-hydroxy S-ibuprofen-glucuronide; 2-Oxobutanoate; 2-Hydroxycarbamazepine; 2-Hydroxy Carbamazepine Glucuronide; 2-Hydroxymetronidazole; 2-Hydroxymetronidazole Glucuronide; (3,4-dihydroxyphenyl)acetate; L-dopa; 3-hydroxy S-ibuprofen; 3-hydroxy S-ibuprofen-glucuronide; 3-Hydroxyphenylacetate; 3-methoxy-acetaminophen; 3-Hydroxycarbamazepine; 3-Hydroxy Carbamazepine Glucuronide; 3-Hydroxydesloratadine; 3-Hydroxydesloratadine Glucuronide; 3-Hydroxy N-Desethylamiodarone (3-Hydroxy_MDEA) (M8); 3-Hydroxy N-Desethylamiodarone Glucuronide (3-Hydroxy_MDEA_Glc) (M15); 3-Hydroxymorphinan; 3-Hydroxymorphinan O-Glucuronide; 4-Aminobutanoate; 4-Aminobenzoate; 4-Dehydroxytempol; 4-Dehydroxytempol 1-O-Glucuronide; 4-OH-midazolam-glucuronide; (4-hydroxyphenyl)acetaldehyde; 4-Hydroxydiclofenac; 4-Hydroxydiclofenac Glucuronide; 4-Hydroxybenzyl Ketoprofen; 4-Hydroxybenzyl Ketoprofen Glucuronide; 4-Hydroxy Levamisole (M1); 4-Hydroxy Levamisole Glucuronide; 4-Hydroxymethamphetamine; 4-Hydroxymethamphetamine Glucuronide; 4-Hydroxypropanolol; 4-Hydroxypropranolol Glucuronide; 4-Hydroxytriazolam; 4-Hydroxy Triazolam Glucuronide; 4-Hydroxyvoriconazole; 4-Hydroxyvoriconazole Glucuronide; 4-OH-midazolam; 5-Aminosalicylic Acid (Mesalamine); 5-Fluorouracil; 5-Methyltetrahydrofolate; 5-Hydroxy-Sulfapyridine; 5-Hydroxy-Sulfapyridine-O-Glucuronide; 5-hydroxy-fluvastatin; 5-hydroxy-fluvastatin-glucuronide; 6-beta-OH-gliclazide; 6-beta-OH-gliclazide-glucuronide; 6-hydroxy-fluvastatin; 6-hydroxy-fluvastatin-glucuronide; 7-Aminoclonazepam; 7-beta-OH-gliclazide; 7-beta-OH-gliclazide-glucuronide; 7-Dehydrochenodeoxycholate; 3alpha,12alpha-Dihydroxy-7-oxo-5beta-cholanate; 7-hydroxy-Efavirenz; 7-hydroxy-Efavirenz Glucuronide; 8,14-Dihydroxyefavirenz; 8,14-Dihydroxyefavirenz Glucuronide; 8-hydroxy-Efavirenz; 8-hydroxy-Efavirenz Glucuronide; chenodeoxycholate; L-cysteate(1-); N-Hydroxylated Phenacetin; N-Hydroxylated Phenacetin Glucuronide; R-6-Hydroxywarfarin; R-6-Hydroxywarfarin Glucuronate; R-7-Hydroxywarfarin; R-7-Hydroxy Warfarin Glucuronate; R-8-Hydroxywarfarin; R-8-Hydroxywarfarin Glucuronate; S-4-Hydroxywarfarin; S-4-Hydroxywarfarin Glucuronate; S-6-Hydroxywarfarin; S-6-Hydroxywarfarin Glucuronate; Acetate; N-Acetyl-5-Aminosalicylic Acid; Acetyl 4-Aminobenzoylglycine; Acetyl 4-Aminobenzoylglycine Glucuronide; Acetaldehyde; N-acetyl-D-glucosamine; N-Acetylisoniazid; acetaminophen/ paracetamol; Acetaminophen Glucuronide; Acetaminophen glucuronide; Adenosine; Adenosylcobalamin; 2-Oxoglutarate; D-alanine; L-alanine; L-alanyl-L-aspartate; L-alanyl-L-glutamine; L-alanyl-L-glutamate; L-alanylglycine; L-alanyl-L-histidine; L-alanyl-L-leucine; L-alanyl-L-threonine; Allantoin; 4-Hydroxyalprazolam; 4-Hydroxyalprazolam Glucuronide; Alpha-Hydroxyalprazolam; Alpha-Hydroxyalprazolam Glucuronide; Desmethylalfentanil (AM14); Desmethylalfentanil Glucuronide (AM14 Glucuronide); AM1c (cyclosporine); AM1c-glucuronide (cyclosporine); N-(4-Hydroxyphenyl)Propanamide (AM5); N-(4-Hydroxyphenyl)Propanamide Glucuronide (AM5 Glucuronide); Desmethylnoralfentanil (AM6); Desmethylnoralfentanil Glucuronide (AM6 Glucuronide); Amiodarone; Carboxylamiodarone (M12); Carboxylamiodarone Glucuronide (M19); Amiodarone Glucuronide (M16); 4-Aminobenzoylglycine; 4-Aminobenzoylglycine Glucuronide; Oxidation Product Of M3 M6; Amantadine M6 Glucuronide; 7-Amino Nitrozepam; L-arabinose; Arbutin; L-arginine; L-asparagine; arsenite; arsenate; L-aspartate; atorvastatin-acid; atorvastatin-acyl-glucuronide / G2; atorvastatin-ether-glucuronide -G1; atorvastatin-lactone; atorvastatin-lactone-ether-glucuronide / G3; (Bis-(P-Hydroxyphenyl)-Pyridyl-2-Methane; Bis-(P-Hydroxy-Phenyl)-Pyridyl-2-Methane Glucuronide; BILR 355; BILR M10; BILR M12.

Boundary reactions, extracellular space, both ways: BILR M14; BILR M15; BILR M16; BILR M7; Bosentan; Bosentan Glucuronide; Biotin; butanesulfonate; benzoate; Benzoic Acid Glucuronide; Benzamide; calcium(2+); S-carboxy ibuprofen; S-carboxy ibuprofen glucuronide; Cob(I)alamin; Cob(II)alamin; Carbamazepine; Carbamazepine Glucuronide; Cadmium; CD6168; CD6168 Glucuronide; cellobiose; L-cysteinylglycine; Chloramphenicol; Chloramphenicol 3-Glucuronide; Choline; Cholate; Citrate; Chloride; Celecoxib; Carboxycelecoxib; Carboxycelecoxib Glucuronide; Celecoxib Glucuronide; Clopidogrel Carboxylic Acid; Clopidogrel Acyl-Beta-D-Glucuronide; Carbon dioxide; Co2+; L-Carnitine; cerivastatin-M1; cerivastatin-M23; cytosine; crotonobetaine; Cu2+; cerivastatin-M1-glucuronide; cerivastatin-M23-glucuronide; Cyanate; Cytidine; Clonazepam; Deaminated Amiodarone (M5); Deaminated Amiodarone Glucuronide (M14); 2-deoxyadenosine; Diclofenac; Diclofenac Acyl Glucuronide; deoxycholic acid; Deoxycytidine; Di-N-Desethylamiodarone (DDEA); Di-N-Desethylamiodarone Glucuronide Conjugate (DDEA_Glc); Desmethylastemizole; Desmethylastemozole Glucuronide; Gemcitabine; 2,2-Difluorodeoxyuridine; glycochenodeoxycholate; Deoxyguanosine; 5,6-Dihydro-5-fluorouracil; 2,3-dihydroxicinnamic acid; 3-(2,3-Dihydroxyphenyl)propanoate; Digoxin; Digoxin 16-Glucuronide; Deoxyinosine; Deleobuvir; Deleobuvir Glucuronide; Dimethylamine; Dimethyl sulfide; Dimethyl sulfoxide; 5-O-Desmethyl Donepezil; 6-O-Desmethyldonepezil; Donepezil Metabolite M11; Donepezil Metabolite M12; Donepezil Metabolite M13; Donepezil Metabolite M14; Donepezil Metabolite M9; Etravarine Dihydroxylated (M4, M5, M6); Etravarine Dihydroxylated Glucuronide; Dihydroxyvoriconazole; Dihydroxyvoriconazole Glucuronide; Dopamine; 2-deoxy-D-ribose; Deoxyuridine; Dextrorphan; Dextrorphan O-Glucuronide; Efavirenz; Efavirenz Glucuronide; Eltrombopag; Eltrombopag Glucuronide (M2); Eltrombopag M3 (Glucuronide Conjugate); Eltrombopag M4 (Glucuronide Conjugate); Estradiol c; 17beta-estradiol 3-glucosiduronic acid; Estriol c; 16-Glucuronide-estriol; Estrone cytosol; estrone 3-glucosiduronic acid; Ethanolamine; ethanesulfonate; Ethanol; Ezetimibe; Ezetimibe Glucuronide; formaldehyde; 5-Fluorocytosine; Fe2+; Fe3+; Ferrichrome; Folate; Formate; D-Fructose; D-Fructuronate; L-Fucose 1-phosphate; Fumarate; fluvastatin; fluvstatin-glucuronide; des-isopropyl-dihydro-fluvastatin-tetranor; des-isopropyl-dihydro-fluvastatin-tetranor-glucuronide; D-Glucose 6-phosphate; D-Galactose; D-Galactarate; D-Galactonate; galactitol; D-Galacturonate; D-Glucosamine; gamma-butyrobetaine; glycocholate; glucuronide-conjugate of 3-methoxy-acetaminophen; D-glucose; D-gluconate; D-glucarate(2-); D-glucuronate; L-glutamine; Galantamine; Galantamine Glucuronide; L-glutamate; Glycine; Glycyl-L-asparagine; Glycyl-L-aspartate; glycine betaine; Glycerol; Glycerol 3-phosphate; glycolate; Gly-Cys; Glycyl-L-glutamine; Glycyl-L-glutamate.

Boundary reactions, extracellular space, both ways: Glycylleucine; Glycyl-L-methionine; Glycylphenylalanine; Glycylproline; Glycyl-L-tyrosine; Gemfibrozil; Gemfibrozil 1-O-Beta-Glucuronide; Gemfibrozil M1 (4-Ring Hydroxylated Metabolite); Gemfibrozil M2 (Benzyl Alcohol Metabolite); Gemfibrozil M3 (Benzoic Acid Metabolite); M3 Glucuronide; M2 Glucuronide; M1 Glucuronide; Guanosine; glucuronide-thiomethyl-acetaminophen conjugate; proton; Hydrogen; Water; Hexadecanoate (n-C16:0); hexanesulfonate; Hg2+; L-histidine; Hesperetin; Hesperetin 3,7-Diglucuronide; Hesperetin 3-O-Glucuronide (Aglycone Of Hesperidin); Hesperetin 3-O-Sulfate; Hesperetin 3-O-Glucuronide 7-Sulfate; Hesperetin 7-O-Glucuronide (Aglycone Of Hesperidin); Hesperetin 7-O-Sulfate; Hesperetin 7-O-Glucuronide 3-Sulfate; Hypoxanthine; ibuprofen-S; ibuprofen acyl glucuronide; L-Idonate; L-isoleucine; Indomethacin; Indomethacin Glucuronide; indole-3-acetate; Indole; Inosine; Indinavir; Indanyl Glucuronide M1; Isethionic acid; Isoniazid; Isosorbide 5-Mononitrate; Isosorbide 5-Mononitrate 2-Beta-D-Glucuronide; potassium; Ketoprofen (2-(3-Benzoylphenyl)Propionic Acid); Ketoprofen Glucuronide; D-lactate; L-lactate; Lactulose; Lactose; L-leucine; Losartan-E3174/ losartan-M6; Losartan; Losartan-N1-glucuronide; Losartan-M4 (glucuronide derivative); Losartan-N2-glucuronide / Losartan-M7; L-lysine; L-malate; Maltose; Maltohexaose; maltotriose; D-Mannose; D-Mannose 6-phosphate; mannotriose (beta-1,4); Midazolam; Midazolam Glucuronide; Midazolam-Glucuronide; Melibiose; methanol; D-Methionine; L-methionine; L-methionyl-L-alanine; L-methionine-R-sulfoxide; L-Methionine Sulfoxide; magnesium; Misonidazole; Misonidazole Glucuronide; Mn2+; D-Mannitol; 3-(n-Morpholino)Propanesulfonic Acid; Menaquinone 7; Menaquinone 8; Morphine; Morphine 3-Glucuronide; Morphine 6-Glucuronide; methanesulfonate; Metronidazole; Metronidazole Beta-D-Glucuronide; Sodium; Nicotinate; Nicotinamide; Nitrosochloramphenicol; Ammonium; NMN; Nitrite; Nitrate; Nisoldipine (M5); Nisoldipine (M5) Glucuronide; Norverapamil; Norverapamil Glucuronide; Nitrazepam, Benzalin, Neozepam; O2; octadecanoate (n-C18:0); O-Desmethylepigalantamine; O-Desmethylepigalantamine Glucuronide; O-Desmethylgalantamine; O-Desmethylgalantamine Glucuronide; Etravarine Monohydroxylated (M1, M2, M3); Etravarine Monohydroxylated Glucuronide (M7); P-Hydroxyphenobarbital; Phenobarbital O-Glucuronide; Ornithine; oxalate(2-); phenylacetate; Lead; p-Cresol; L-phenylalanine; Protoheme; p-hydroxyphenylpropionic acid; 3-(3-Hydroxyphenyl)Propionate Glucuronide; Phenacetin Glucuronide; hydrogenphosphate; Pimelate; (R)-Pantothenate; Propionate; Diphosphate; Phenylpropanoate; L-proline; Probenecid; Probenecid Acyl Beta-D-Glucuronide; Prontosil; Prontosil Glucuronide; Propranolol; Propranolol Glucuronide; Paroxetine Mi; Paroxetine Mii; Paroxetine Mii Glucuronide; Paroxetine Mi Glucuronide; Putrescine; pitavastatin; pitavastatin-glucuronide; pravastatin; pravastatin glucuronide; Pyridoxamine; Pyridoxal; Pyridoxine; R406.

Boundary reactions, extracellular space, both ways: Lactam N-Glucuronide Of R406; R529; Glucuronide R529; R788 (Fostamatinib); Regorafenib; regorafenib-N-ß-glucuronide; Repaglinide; Repaglinide Acyl-Beta-D-Glucuronide; D-ribose; Riboflavin; L-Rhamnose; SKF 104557 (N-Despropyl Ropinirole); SKF 104557 Carbamyl Glucuronide; SKF 96990; SKF 96990 Glucuronide; Hydroxy Ropinirole; SKF 89124 Glucuronide; rosuvastatin; rosuvastatin-glucuronide; Salicin; Sb-611855 (Intermediate Of M3); Sb_Y (Intermediate Of M4); D-glucitol; SCH 488128; SCH 57871; SCH 57871 Glucuronide; selenate; selenite; D-serine; L-serine; Nw 1689 (N-Dealkylated Safinamide); Nw 1689 Acyl Glucuronide; Sulfathiazole; Sulfathiazole Glucuronide; Siroheme; simvastatin-acyl-glucuronide; 2-Sulfamoylacetylphenol; 2-Sulfamoylacetylphenol Glucuronide; simvastatin dihydroxy acid form; SN-38; SN38 glucuronide; sulfate; Spermidine; Sulfinpyrazone; Sulfinpyrazone Glucuronide; Sulfinpyrazone Sulfone; Sulfinpyrazone Sulfone Glucuronide; Sitagliptin; Sitagliptin M3 (Ether Glucuronide Conjugate Of A Hydroxylated Derivative); Sitagliptin M4 (N-Carbomyl Glucuronide Conjugate); Stachyose; Succinate; Sucrose; sulfoacetate; D-Tagaturonate; N-(2-Methyl-3-Chlorophenyl)-Anthranilic Acid; Taurine; taurocholate; taurochenodeoxycholate; Taurodeoxycholic acid; Troglitazone; Troglitazone Glucuronide; 5,6,7,8-Tetrahydrofolate; Thiamin; L-threonine; thiomethyl-sulphoxide-conjugate-acetaminophen; Thymidine; Tolfenamic Acid; Tolfenamic Acid 1A; Tolfenamic Acid 1B; Tolfenamic Acid 1X; Tolfenamic Acid 2; Tolfenamic Acid 2A; Tolfenamic Acid 3; Tolfenamic Acid 4; N-(2-Hydroxymethyl-3-Chlorophenyl)-Anthranilic Acid; N-(2-Hydroxymethyl-3-Chloro-4-Hydroxyphenyl)-Anthranilic Acid; N-(2-Formyl-3-Chlorophenyl) Anthranilic Acid; N-(2-Methyl-3- Chloro-4-Hydroxyphenyl)-Anthranilic Acid; Tolfenamic Acid M4A; N-(2-Methyl-3-Chloro-5-Hydroxyphenyl)-Anthranilic Acid; Tolfenamic Acid M5A; Tolfenamic Acid M5B; N-(2-Carboxy-3-Chlorophenyl)-Anthranilic Acid; N-(2-Methyl-3-Chloro-4-Metoxyphenyl)-Anthranilic Acid; Telmisartan; Telmisartan Glucuronide; trimethylamine; thiomethyl-conjugate-acetaminophen; Trimethylamine N-oxide; Tolcapone; Tolcapone N-Acetyl Amino Metabolite; Tolcapone N-Acetyl Amino Glucuronide; Tolcapone Amine Derivative; Tolcapone Amine Glucuronide; Tolcapone 3-Beta-D-Glucuronide; Tempol 1-O-Glucuronide And 4-O-Glucoside; Tempol 4-O-Glucoside; Tempol 4-O-Glucuronide; Tempol Hydroxylamine; Trehalose; L-tryptophan; thiomethyl-sulphoxide-acetaminophen-glucuronide; thiosulfate(2-); tetradecanoate (n-C14:0); L-tyrosine; uracil; Uridine; L-valine; Xanthine; aldehydo-D-xylose; Zinc.

Genes: WP_000072067.1, ECCG_RS04200, ECCG_RS07225, WP_000918840.1, ECCG_RS15905, ECCG_RS0122470, ECCG_RS00130, ECCG_RS03635, WP_001281242.1, ECCG_RS11340, ECCG_RS07430, ECCG_RS0122855, WP_000290817.1, ECCG_RS0122630, ECCG_RS19250, ECCG_RS02510, ECCG_RS20135, ECCG_RS03065, ECCG_RS17085, ECCG_RS04190, ECCG_RS04185, WP_000059111.1, ECCG_RS07395, ECCG_RS10360, ECCG_RS06130, ECCG_RS04505, ECCG_RS06125, ECCG_RS06065, ECCG_RS0124350, ECCG_RS21995, ECCG_RS06070, ECCG_RS00110, ECCG_RS04910, ECCG_RS06120, ECCG_RS09440, ECCG_RS01770, ECCG_RS06055, ECCG_RS06005, ECCG_RS10395, ECCG_RS01540, ECCG_RS06170, ECCG_RS18065, ECCG_RS13755, ECCG_RS01775, ECCG_RS06100, ECCG_RS06635, ECCG_RS06105, ECCG_RS09885, ECCG_RS06155, ECCG_RS06060, ECCG_RS09455, ECCG_RS00205, ECCG_RS12940, ECCG_RS06050, ECCG_RS06135, ECCG_RS06080, ECCG_RS05795, ECCG_RS06115, ECCG_RS06045, ECCG_RS06205, WP_000004432.1, ECCG_RS13740, ECCG_RS20125, ECCG_RS06630, ECCG_RS02850, ECCG_RS17135, ECCG_RS01780, ECCG_RS04500, ECCG_RS0124745, ECCG_RS06085, ECCG_RS00910, ECCG_RS00900, ECCG_RS0124255, ECCG_RS06095, ECCG_RS12890, ECCG_RS0124345, ECCG_RS06075, ECCG_RS02130, ECCG_RS08175, ECCG_RS06110, ECCG_RS17880, ECCG_RS13745, ECCG_RS06450, ECCG_RS0124550, ECCG_RS06160, ECCG_RS06090, ECCG_RS06140, ECCG_RS14120, ECCG_RS02855, ECCG_RS06010, ECCG_RS13750, ECCG_RS03060, ECCG_RS21990, ECCG_RS06145, ECCG_RS06445, ECCG_RS20900, ECCG_RS04905, ECCG_RS11865, ECCG_RS09175, ECCG_RS07230, ECCG_RS13730, WP_001031057.1, ECCG_RS06715, ECCG_RS02840, ECCG_RS02845, ECCG_RS06165, ECCG_RS07220, WP_000437371.1, ECCG_RS09450, ECCG_RS10910, ECCG_RS07275, ECCG_RS04180, WP_000239730.1, ECCG_RS0123960